Lactobacillus_rhamnosus_GG_SEED_model (chan-csu/modelEcnLggExoMetabolomes): ABC transporter branched-chain amino acid (TC 3.A.1.4.1)
Organism: Lacticaseibacillus rhamnosus GG
3 reactions and 5 genes.

1. L-Leucine-ABC transport (LEUabc)
   H2O [cytosol] + ATP [cytosol] + L-Leucine [extracellular space] → L-Leucine [cytosol] + ADP [cytosol] + Phosphate [cytosol] + H+ [cytosol]
   Genes: LGG_RS01495 and LGG_RS01500 and LGG_RS01505 and LGG_RS01510 and LGG_RS01515
   Note: PROTEIN_ASSOCIATION:(LGG_RS01495 and LGG_RS01500 and LGG_RS01505 and LGG_RS01510 and LGG_RS01515)

2. L-Valine-ABC transport (VALabc)
   H2O [cytosol] + ATP [cytosol] + L-Valine [extracellular space] → L-Valine [cytosol] + ADP [cytosol] + Phosphate [cytosol] + H+ [cytosol]
   Genes: LGG_RS01500 and LGG_RS01505 and LGG_RS01510 and LGG_RS01515
   Note: PROTEIN_ASSOCIATION:(LGG_RS01500 and LGG_RS01505 and LGG_RS01510 and LGG_RS01515)

3. L-Isoleucine-ABC transport (ILEabc)
   H2O [cytosol] + ATP [cytosol] + L-Isoleucine [extracellular space] → L-Isoleucine [cytosol] + ADP [cytosol] + Phosphate [cytosol] + H+ [cytosol]
   Genes: LGG_RS01500 and LGG_RS01505 and LGG_RS01510 and LGG_RS01515
   Note: PROTEIN_ASSOCIATION:(LGG_RS01500 and LGG_RS01505 and LGG_RS01510 and LGG_RS01515)

Genes: LGG_RS01495, LGG_RS01500, LGG_RS01505, LGG_RS01510, LGG_RS01515